One subsystem of AGORA2 Escherichia coli KTE184, a genome-scale metabolic model of Escherichia coli KTE184, version 2.01: 3 reactions and 2 genes.

1. 3-oxoadipyl-CoA thiolase, EC 2.3.1.174
   CoA + 3-Oxoadipyl-CoA => Acetyl-CoA + Succinyl-CoA  (cytosol)

2. 1,2-dihydrodihydroxybenzoate dehydrogenase, EC 1.3.1.25
   cis-1,2-dihydroxycyclohexa-3,5-diene-1-carboxylate + NAD+ => Catechol + CO2 + H+ + NADH  (cytosol)
   Genes: WP_000347664.1
   MetaNetX MNXR989

3. benzoylformate carboxy-lyase
   Benzoylformate + H+ <=> Benzaldehyde + CO2  (cytosol)
   Genes: A13E_RS07995

Genes: WP_000347664.1, A13E_RS07995

Subsystem: Benzoate degradation